AGORA2 Bacillus velezensis UCMB5036: genome-scale metabolic model of Bacillus velezensis UCMB5036 (version 2.01)
AGORA2 reconstructs the metabolism of human-associated microbes: drafts from KBase/ModelSEED refined with the DEMETER pipeline (Heinken et al. 2023, PMID 36658342).

The model has 1512 reactions, 1258 metabolites and 964 genes. Metabolites by compartment: cytosol 1092, extracellular space 166.

Subsystems (reactions, genes):
- Transport, extracellular: 186, 160
- Glycerophospholipid metabolism: 179, 35
- Exchange/demand reaction: 178, 113
- Fatty acid synthesis: 144, 26
- Cell wall biosynthesis: 71, 33
- Nucleotide interconversion: 55, 33
- Valine, leucine, and isoleucine metabolism: 40, 32
- Glycolysis/gluconeogenesis: 33, 38
- Arginine and proline metabolism: 28, 32
- Methionine and cysteine metabolism: 28, 24
- Pentose phosphate pathway: 26, 20
- Glycine, serine, alanine, and threonine metabolism: 23, 24
- Pyrimidine synthesis: 23, 18
- Reactions with no subsystem: 22, 36
- Folate metabolism: 21, 15
- Starch and sucrose metabolism: 20, 7
- Peptide metabolism: 18, 4
- Ubiquinone and other terpenoid-quinone biosynthesis: 18, 8
- Histidine metabolism: 17, 20
- Terpenoid backbone biosynthesis: 17, 10
- Citric acid cycle: 16, 15
- Pyruvate metabolism: 16, 22
- NAD metabolism: 15, 13
- Butanoate metabolism: 13, 18
- Aminosugar metabolism: 13, 14
- Pentose and glucuronate interconversions: 12, 12
- Purine synthesis: 12, 13
- Thiamine metabolism: 12, 16
- Glyoxylate and dicarboxylate metabolism: 12, 15
- Vitamin B2 metabolism: 11, 12
- Phenylalanine metabolism: 11, 13
- Pyrimidine catabolism: 11, 6
- Inositol phosphate metabolism: 10, 7
- Purine catabolism: 10, 13
- Glutamate metabolism: 10, 13
- Vitamin B12 metabolism: 10, 3
- CoA synthesis: 10, 12
- Alanine and aspartate metabolism: 10, 14
- Heme synthesis: 10, 12
- Galactose metabolism: 9, 9
- Propanoate metabolism: 9, 16
- Tryptophan metabolism: 9, 10
- Fatty acid oxidation: 8, 16
- Fructose and mannose metabolism: 8, 12
- Lysine metabolism: 7, 6
- Urea cycle: 7, 8
- Unassigned: 6, 5
- Tyrosine metabolism: 5, 9
- Biotin metabolism: 5, 8
- Plant polysaccharide degradation: 5, 4
- Naphthalene degradation: 5, 4
- Sulfur metabolism: 5, 8
- Vitamin B6 metabolism: 4, 5
- Glutathione metabolism: 4, 6
- Beta-alanine metabolism: 4, 5
- Nucleotide salvage pathway: 4, 4
- Cholesterol metabolism: 4, 4
- Methane metabolism: 3, 2
- Others: 3, 2
- Tetrahydrobiopterin metabolism: 3, 5
- ROS detoxification: 3, 10
- Polycyclic aromatic hydrocarbon degradation: 2, 1
- Aminobenzoate degradation: 2, 2
- Nucleotide sugar metabolism: 2, 3
- tRNA Charging: 2, 2
- Miscellaneous: 2, 2
- Squalene and cholesterol synthesis: 2, 3
- Nitrogen metabolism: 2, 2
- Benzoate degradation: 1, 1
- Carbon fixation pathways in prokaryotes: 1, 4
- Oxidative phosphorylation: 1, 1
- Lipoate metabolism: 1, 1
- Biosynthesis of siderophore group nonribosomal peptides: 1, 1
- Lipopolysaccharide biosynthesis: 1, 2
- Bile acid synthesis: 1, 0